Glycine, serine and threonine metabolism - Vibrio vulnificus YJ016
KEGG pathway vvy00260
Organism: Vibrio vulnificus YJ016 (Prokaryotes > Bacteria > other Gammaproteobacteria > Vibrio)
Genes are placed on KEGG's reference pathway by orthology. The organism may not use every step.
Class: Metabolism > Amino acid metabolism

Threonine biosynthesis, aspartate => homoserine => threonine (module M00018, complete in this genome):
1. L-Aspartate => 4-Phospho-L-aspartate. ATP + L-Aspartate <=> ADP + 4-Phospho-L-aspartate (R00480, EC 2.7.2.4). Catalysed by aspartate kinase: VV2959, VV2802; bifunctional aspartokinase / homoserine dehydrogenase 1: VV0650; bifunctional aspartokinase / homoserine dehydrogenase 2: VV3007.
2. 4-Phospho-L-aspartate => L-Aspartate 4-semialdehyde. L-Aspartate 4-semialdehyde + Orthophosphate + NADP+ <=> 4-Phospho-L-aspartate + NADPH + H+ (R02291, EC 1.2.1.11). Catalysed by aspartate-semialdehyde dehydrogenase: VV1171, VV2427.
3. L-Aspartate 4-semialdehyde <=> L-Homoserine. L-Homoserine + NAD+ <=> L-Aspartate 4-semialdehyde + NADH + H+ (R01773, EC 1.1.1.3). Catalysed by bifunctional aspartokinase / homoserine dehydrogenase 1: VV0650; bifunctional aspartokinase / homoserine dehydrogenase 2: VV3007. Alternatively: L-Homoserine + NADP+ <=> L-Aspartate 4-semialdehyde + NADPH + H+ (R01775, EC 1.1.1.3). Catalysed by bifunctional aspartokinase / homoserine dehydrogenase 1: VV0650; bifunctional aspartokinase / homoserine dehydrogenase 2: VV3007.
4. L-Homoserine => O-Phospho-L-homoserine. ATP + L-Homoserine <=> ADP + O-Phospho-L-homoserine (R01771, EC 2.7.1.39). Catalysed by homoserine kinase: VV0651.
5. O-Phospho-L-homoserine => L-Threonine. O-Phospho-L-homoserine + H2O <=> L-Threonine + Orthophosphate (R01466, EC 4.2.3.1). Catalysed by threonine synthase: VV0652.

Serine biosynthesis, glycerate-3P => serine (module M00020, complete in this genome):
1. 3-Phospho-D-glycerate <=> 3-Phosphonooxypyruvate. 3-Phospho-D-glycerate + NAD+ <=> 3-Phosphonooxypyruvate + NADH + H+ (R01513, EC 1.1.1.95). Catalysed by D-3-phosphoglycerate dehydrogenase / 2-oxoglutarate reductase: VV2851, VVA1466.
2. 3-Phosphonooxypyruvate <=> O-Phospho-L-serine. O-Phospho-L-serine + 2-Oxoglutarate <=> 3-Phosphonooxypyruvate + L-Glutamate (R04173, EC 2.6.1.52). Catalysed by phosphoserine aminotransferase: VV1451.
3. O-Phospho-L-serine => L-Serine. O-Phospho-L-serine + H2O <=> L-Serine + Orthophosphate (R00582, EC 3.1.3.3). Catalysed by phosphoserine phosphatase: VV2674.

Betaine biosynthesis, choline => betaine (module M00555, complete in this genome):
1. Choline => Betaine aldehyde. Choline + Acceptor <=> Betaine aldehyde + Reduced acceptor (R01025, EC 1.1.99.1). Catalysed by choline dehydrogenase: VVA0508.
2. Betaine aldehyde => Betaine. Betaine aldehyde + NAD+ + H2O <=> Betaine + NADH + 2 H+ (R02565, EC 1.2.1.8). Catalysed by betaine-aldehyde dehydrogenase: VVA0507. Alternatively: Betaine aldehyde + NADP+ + H2O <=> Betaine + NADPH + 2 H+ (R02566, EC 1.2.1.8). Catalysed by betaine-aldehyde dehydrogenase: VVA0507.

Glycine cleavage system (module M00621, complete in this genome):
1. Glycine + Lipoylprotein <=> [Protein]-S8-aminomethyldihydrolipoyllysine + CO2 (R03425, EC 1.4.4.2). Catalysed by glycine cleavage system P protein (glycine dehydrogenase): VVA0691.
2. [Protein]-S8-aminomethyldihydrolipoyllysine + Tetrahydrofolate <=> Dihydrolipoylprotein + 5,10-Methylenetetrahydrofolate + Ammonia (R04125, EC 2.1.2.10). Catalysed by glycine cleavage system T protein (aminomethyltransferase): VVA0696.
3. Dihydrolipoylprotein => Lipoylprotein. Dihydrolipoylprotein + NAD+ <=> Lipoylprotein + NADH + H+ (R03815, EC 1.8.1.4). Catalysed by dihydrolipoyl dehydrogenase: VV2771.
4. From the substrate of step 2: Glycine + Tetrahydrofolate => Ammonia + 5,10-Methylenetetrahydrofolate. Glycine + Tetrahydrofolate + NAD+ <=> 5,10-Methylenetetrahydrofolate + Ammonia + CO2 + NADH + H+ (R01221, EC 1.4.1.27). Catalysed by glycine cleavage system P protein (glycine dehydrogenase): VVA0691; dihydrolipoyl dehydrogenase: VV2771; glycine cleavage system T protein (aminomethyltransferase): VVA0696; glycine cleavage system H protein: VVA0692.

Further reactions:
* L-Aspartate 4-semialdehyde => L-2,4-Diaminobutanoate. L-Glutamate + L-Aspartate 4-semialdehyde <=> 2-Oxoglutarate + L-2,4-Diaminobutanoate (R06977, EC 2.6.1.76). Catalysed by diaminobutyrate-2-oxoglutarate transaminase: VV1236.
* Glycine <=> L-Serine. 5,10-Methylenetetrahydrofolate + Glycine + H2O <=> Tetrahydrofolate + L-Serine (R00945, EC 2.1.2.1). Catalysed by glycine hydroxymethyltransferase: VVA0693, VV0898.
* L-Serine => Pyruvate. L-Serine <=> Pyruvate + Ammonia (R00220, EC 4.3.1.17, 4.3.1.19). Catalysed by L-serine dehydratase: VV2085, VVA0104, VVA0496; threonine dehydratase: VV3244.
* L-Threonine <=> Glycine. L-Threonine <=> Glycine + Acetaldehyde (R00751, EC 4.1.2.48). Catalysed by threonine aldolase: VVA0561.
* Glycine <=> L-2-Amino-3-oxobutanoic acid. Acetyl-CoA + Glycine <=> CoA + L-2-Amino-3-oxobutanoic acid (R00371, EC 2.3.1.29). Catalysed by glycine C-acetyltransferase: VVA0304.
* Glycine <=> Glyoxylate. Glycine + 2-Oxoglutarate <=> Glyoxylate + L-Glutamate (R00372, EC 2.6.1.44). Catalysed by alanine-glyoxylate transaminase / serine-glyoxylate transaminase / serine-pyruvate transaminase: VV2958.
* Glycine <=> L-Allothreonine. L-Allothreonine <=> Glycine + Acetaldehyde (R06171, EC 4.1.2.48). Catalysed by threonine aldolase: VVA0561.
* L-Threonine => 2-Oxobutanoate. L-Threonine <=> 2-Oxobutanoate + Ammonia (R00996, EC 4.3.1.19). Catalysed by threonine dehydratase: VV3244.
* L-Threonine => L-2-Amino-3-oxobutanoic acid. L-Threonine + NAD+ <=> L-2-Amino-3-oxobutanoic acid + NADH + H+ (R01465, EC 1.1.1.103). Catalysed by threonine 3-dehydrogenase: VVA0305.
* L-Serine <=> Hydroxypyruvate. L-Serine + Pyruvate <=> Hydroxypyruvate + L-Alanine (R00585, EC 2.6.1.51). Catalysed by alanine-glyoxylate transaminase / serine-glyoxylate transaminase / serine-pyruvate transaminase: VV2958.
* L-Serine <=> Glycine. L-Serine + Glyoxylate <=> Hydroxypyruvate + Glycine (R00588, EC 2.6.1.45). Catalysed by alanine-glyoxylate transaminase / serine-glyoxylate transaminase / serine-pyruvate transaminase: VV2958.
* L-Serine <=> D-Serine (R00589, EC 5.1.1.10). Catalysed by amino-acid racemase: VVA1029.
* D-Serine <=> Pyruvate. D-Serine <=> Pyruvate + Ammonia (R00221, EC 4.3.1.18). Catalysed by D-serine dehydratase: VVA1146.
* L-Serine => Phosphatidylserine. CDP-diacylglycerol + L-Serine <=> CMP + Phosphatidylserine (R01800, EC 2.7.8.8). Catalysed by CDP-diacylglycerol---serine O-phosphatidyltransferase: VV3172.
* L-Serine => L-Tryptophan. L-Serine + Indoleglycerol phosphate <=> L-Tryptophan + D-Glyceraldehyde 3-phosphate + H2O (R02722, EC 4.2.1.20). Catalysed by tryptophan synthase alpha chain: VV1216; tryptophan synthase beta chain: VV1217.
* D-Glycerate <=> Hydroxypyruvate. D-Glycerate + NAD+ <=> Hydroxypyruvate + NADH + H+ (R01388, EC 1.1.1.29). Catalysed by glycerate dehydrogenase: VV2923.
* D-Glycerate => 2-Phospho-D-glycerate. D-Glycerate + ATP <=> 2-Phospho-D-glycerate + ADP (R08572, EC 2.7.1.165). Catalysed by glycerate 2-kinase: VVA1391, VV2752.
* 2-Phospho-D-glycerate <=> 3-Phospho-D-glycerate (R01518, EC 5.4.2.12). Catalysed by 2,3-bisphosphoglycerate-independent phosphoglycerate mutase: VV3082.

Modules complete in this genome:
* Serine biosynthesis, glycerate-3P => serine (M00020)
* Threonine biosynthesis, aspartate => homoserine => threonine (M00018)
* Betaine biosynthesis, choline => betaine (M00555)
* Glycine cleavage system (M00621)
